Phenylalanine, tyrosine and tryptophan biosynthesis in Roseburia hominis (metagenomic species pangenome msp_0071)
Subsystem of Gut microbiome atlas model msp_0071, a genome-scale metabolic model of Roseburia hominis (metagenomic species pangenome msp_0071). It holds 18 reactions.
The model file names no subsystems; reactions are grouped by the subsystem or pathway that their identifiers have in BiGG, VMH, KEGG or MetaCyc, so a group may be only a fragment of its pathway.

reaction | equation | compartment | EC | gene rule | PMID
L-Serine hydro-lyase (adding indoleglycerol-phosphate) | L-Serine + indol => H2O + L-Tryptophan | cytosol | 4.2.1.20 | - | -
L-Arogenate hydro-lyase (decarboxylating) | H+ + Pretyrosine => H2O + CO2 + L-Phenylalanine | cytosol | 4.2.1.51, 4.2.1.91 | - | -
Phosphoenolpyruvate:D-erythrose-4-phosphate | H2O + Phosphoenolpyruvate + D-Erythrose4-phosphate => Phosphate + H+ + DAHP | cytosol | 2.5.1.54, 4.1.2.15 | - | -
2-Dehydro-3-deoxy-D-arabino-heptonate 7-phosphate phosphate-lyase | DAHP => Phosphate + H+ + 5-Dehydroquinate | cytosol | 4.2.3.4, 4.6.1.3 | - | -
3-Dehydroquinate hydro-lyase | 5-Dehydroquinate => H2O + 3-Dehydroshikimate | cytosol | 4.2.1.10 | - | -
Shikimate:NADP+ 5-oxidoreductase | NADP + Shikimate <=> NADPH + H+ + 3-Dehydroshikimate | cytosol | 1.1.1.25, 1.1.1.282 | - | -
(1S,2R)-1-C-(indol-3-yl)glycerol 3-phosphate | Glyceraldehyde3-phosphate + indol => Indoleglycerol phosphate | cytosol | 4.1.2.8, 4.2.1.20 | - | -
ATP:shikimate 3-phosphotransferase | ATP + Shikimate => ADP + 3-phosphoshikimate | cytosol | 2.7.1.71 | - | -
Phosphoenolpyruvate:3-phosphoshikimate | Phosphoenolpyruvate + 3-phosphoshikimate <=> Phosphate + H+ + 5-O--1-Carboxyvinyl-3-phosphoshikimate | cytosol | 2.5.1.19 | - | -
5-O-(1-Carboxyvinyl)-3-phosphoshikimate phosphate-lyase | 5-O--1-Carboxyvinyl-3-phosphoshikimate => Phosphate + H+ + Chorismate | cytosol | 4.2.3.5 | - | -
Chorismate pyruvate-lyase (amino-accepting) | NH3 + Chorismate => H2O + Pyruvate + H+ + Anthranilate | cytosol | 4.1.3.27 | - | -
N-(5-Phospho-D-ribosyl)anthranilate:pyrophosphate | Anthranilate + PRPP => PPi + N-5-phosphoribosyl-anthranilate | cytosol | 2.4.2.18 | - | -
N-(5-Phospho-beta-D-ribosyl)anthranilate ketol-isomerase | N-5-phosphoribosyl-anthranilate <=> 1-(2-carboxyphenylamino)-1-deoxyribulose 5-phosphate | cytosol | 5.3.1.24 | - | -
1-(2-Carboxyphenylamino)-1-deoxy-D-ribulose-5-phosphate | H+ + 1-(2-carboxyphenylamino)-1-deoxyribulose 5-phosphate => H2O + CO2 + Indoleglycerol phosphate | cytosol | 4.1.1.48 | - | -
Chorismate pyruvate-lyase (amino-accepting) | L-Glutamine + Chorismate => Pyruvate + L-Glutamate + H+ + Anthranilate | cytosol | 4.1.3.27 | - | -
Chorismate pyruvatemutase | Chorismate => Prephenate | cytosol | 5.4.99.5 | - | -
Prephenate hydro-lyase (decarboxylating) | H+ + Prephenate => H2O + CO2 + Phenylpyruvate | cytosol | 4.2.1.51, 4.2.1.91 | - | -
Prephenate:NAD+ oxidoreductase(decarboxylating) | NAD + Prephenate => NADH + CO2 + p-hydroxyphenylpyruvate | cytosol | 1.3.1.12, 1.3.1.43, 1.3.1.52 | - | -